Leptolyngbya_sp.O-77 (paromita98/RECONSTRUCTION-OF-GENOME-SCALE-METABOLIC-MODEL): ethylene biosynthesis II (microbes)
Organism: an organism or community that the file does not name
7 reactions and 4 genes.

1. L-Glutamate 5-semialdehyde:NAD+ oxidoreductase, EC 1.2.1.88, 1.5.1.12
   H2O + NAD + L-Glutamate5-semialdehyde → 2 H+ + L-Glutamate + NADH  (cytosol)
   Genes: NZ_AP017367_1_1610147_1608759 or NZ_AP017367_1_3377048_3378463 or NZ_AP017367_1_3406301_3404772 or NZ_AP017367_1_834856_833459

2. L-glutamate 5-semialdehyde dehydratase (spontaneous)
   L-Glutamate5-semialdehyde → H2O + H+ + 1-Pyrroline-5-carboxylate  (cytosol)

3. (S)-1-pyrroline-5-carboxylate:NAD+ oxidoreductase, EC 1.2.1.88, 1.5.1.12
   2 H2O + NAD + 1-Pyrroline-5-carboxylate → H+ + L-Glutamate + NADH  (cytosol)
   Genes: NZ_AP017367_1_1610147_1608759 or NZ_AP017367_1_3377048_3378463 or NZ_AP017367_1_3406301_3404772 or NZ_AP017367_1_834856_833459

4. (S)-1-pyrroline-5-carboxylate:NADP+ oxidoreductase, EC 1.2.1.88, 1.5.1.12
   2 H2O + NADP + 1-Pyrroline-5-carboxylate → H+ + L-Glutamate + NADPH  (cytosol)
   Genes: NZ_AP017367_1_1610147_1608759 or NZ_AP017367_1_3377048_3378463 or NZ_AP017367_1_3406301_3404772 or NZ_AP017367_1_834856_833459

5. L-1-Pyrroline-3-hydroxy-5-carboxylate:NAD+ oxidoreductase, EC 1.2.1.88, 1.5.1.12
   2 H2O + NAD + 3-Hydroxy-L-1-pyrroline-5-carboxylate ⇌ H+ + NADH + 4-Hydroxy-L-glutamate  (cytosol)
   Genes: NZ_AP017367_1_1610147_1608759 or NZ_AP017367_1_3377048_3378463 or NZ_AP017367_1_3406301_3404772 or NZ_AP017367_1_834856_833459

6. L-1-Pyrroline-3-hydroxy-5-carboxylate:NADP+ oxidoreductase, EC 1.2.1.88, 1.5.1.12
   2 H2O + NADP + 3-Hydroxy-L-1-pyrroline-5-carboxylate ⇌ H+ + NADPH + 4-Hydroxy-L-glutamate  (cytosol)
   Genes: NZ_AP017367_1_1610147_1608759 or NZ_AP017367_1_3377048_3378463 or NZ_AP017367_1_3406301_3404772 or NZ_AP017367_1_834856_833459

7. L-erythro-4-Hydroxyglutamate:NAD+ oxidoreductase, EC 1.2.1.88, 1.5.1.12
   2 H+ + NADH + 4-Hydroxy-L-glutamate ⇌ H2O + NAD + L-4-Hydroxyglutamatesemialdehyde  (cytosol)
   Genes: NZ_AP017367_1_1610147_1608759 or NZ_AP017367_1_3377048_3378463 or NZ_AP017367_1_3406301_3404772 or NZ_AP017367_1_834856_833459

Genes: NZ_AP017367_1_1610147_1608759, NZ_AP017367_1_3377048_3378463, NZ_AP017367_1_3406301_3404772, NZ_AP017367_1_834856_833459